One subsystem of Lactobacillus taiwanensis strain 103q (Tjmoutinho/Lactobacillus), a genome-scale metabolic model of Lactobacillus taiwanensis: 6 reactions and 6 genes.
The model file names no subsystems; reactions are grouped by the subsystem or pathway that their identifiers have in BiGG, VMH, KEGG or MetaCyc, so a group may be only a fragment of its pathway.

reaction | equation | compartment | EC | gene rule | PMID
ATP:6-deoxy-L-galactose 1-phosphotransferase | ATP + L-Fucose <=> ADP + H+ + L-Fucose 1-phosphate | cytosol | 2.7.1.52 | 508451_._25_._peg_._1723 | -
ATP:D-fructose 1-phosphotransferase | ATP + D-Fructose <=> ADP + H+ + D-fructose-1-phosphate | cytosol | 2.7.1.3 | 508451_._25_._peg_._2012 | -
ATP:D-fructose-1-phosphate 6-phosphotransferase | ATP + D-fructose-1-phosphate <=> ADP + H+ + D-fructose-1,6-bisphosphate | cytosol | 2.7.1.56 | 508451_._25_._peg_._1723 or 508451_._25_._peg_._883 | -
D-Fructose 1-phosphate D-glyceraldehyde-3-phosphate-lyase | D-fructose-1-phosphate <=> Glycerone-phosphate + D-Glyceraldehyde | cytosol | 4.1.2.13 | 508451_._25_._peg_._465 | -
L-Rhamnulose-1-phosphate lactaldehyde-lyase | L-Rhamnulose 1-phosphate <=> Glycerone-phosphate + L-Lactaldehyde | cytosol | 4.1.2.19 | 508451_._25_._peg_._1123 | -
ATP:D-glyceraldehyde 3-phosphotransferase | ATP + D-Glyceraldehyde <=> ADP + H+ + Glyceraldehyde3-phosphate | cytosol | 2.7.1.28 | 508451_._25_._peg_._1936 | -

Genes: 508451_._25_._peg_._1936, 508451_._25_._peg_._1723, 508451_._25_._peg_._883, 508451_._25_._peg_._2012, 508451_._25_._peg_._465, 508451_._25_._peg_._1123

Subsystem: Fructose and mannose metabolism